Pathway: ABC transporters - Klebsiella pneumoniae KCTC 2242
KEGG pathway kpo02010
Organism: Klebsiella pneumoniae KCTC 2242 (Prokaryotes > Bacteria > Enterobacteria > Klebsiella)
Genes are placed on KEGG's reference pathway by orthology. The organism may not use every step.
Class: Environmental Information Processing > Membrane transport

The ATP-binding cassette (ABC) transporters form one of the largest known protein families, and are widespread in bacteria, archaea, and eukaryotes. They couple ATP hydrolysis to active transport of a wide variety of substrates such as ions, sugars, lipids, sterols, peptides, proteins, and drugs. The structure of a prokaryotic ABC transporter usually consists of three components; typically two integral membrane proteins each having six transmembrane segments, two peripheral proteins that bind and hydrolyze ATP, and a periplasmic (or lipoprotein) substrate-binding protein. Many of the genes for the three components form operons as in fact observed in many bacterial and archaeal genomes. On the other hand, in a typical eukaryotic ABC transporter, the membrane spanning protein and the ATP-binding protein are fused, forming a multi-domain protein with the membrane-spanning domain (MSD) and the nucleotide-binding domain (NBD).

## Interactions and regulation (reference wiring, genes placed by orthology)
- Key: -> activation, -| inhibition, => induced expression, =| repressed expression, --- binding, -+- dissociation, ..> indirect effect, -/- lost interaction, ... state change.
- Sulfate/Thiosulfate is linked to the complex of KPN2242_16915 [cysA] + cysW + KPN2242_16925 [cysU] + KPN2242_16930 [cysP] (relation type not given)
- Orthophosphate is linked to the complex of pstB + pstA + pstC + KPN2242_23720 [pstS] (relation type not given)
- Nitrate/Nitrite/Cyanate is linked to the complex of KPN2242_14115 [nrtC] + KPN2242_14120 [nrtB] + KPN2242_14125 [nrtA] (relation type not given)
- L-Lysine/L-Arginine/L-Ornithine is linked to the complex of KPN2242_16595 [argT]/KPN2242_05420 [argT] + KPN2242_16585 [hisQ] + KPN2242_16580 [hisM] + KPN2242_16575 [hisP] (relation type not given)
- L-Glutamine is linked to the complex of glnQ + glnP + glnH (relation type not given)
- Orthophosphoric monoester is linked to the complex of KPN2242_03885 [phnC] + KPN2242_03870 [phnE]/KPN2242_03875 [phnE] + KPN2242_03880 [phnD] (relation type not given)
- L-Histidine is linked to the complex of KPN2242_16575 [hisP] + KPN2242_16585 [hisQ] + KPN2242_16580 [hisM] + KPN2242_16590 [hisJ] (relation type not given)
- Lipopolysaccharide is linked to the complex of KPN2242_15520 [wzt] + KPN2242_15525 [wzm] (relation type not given)
- Taurine is linked to the complex of tauB + KPN2242_04010 [tauC] + KPN2242_04000 [tauA] (relation type not given)
- Alkanesulfonate is linked to the complex of ssuB/KPN2242_13485 [ssuB] + ssuC/KPN2242_13490 [ssuC] + KPN2242_07910 [ssuA] group (KPN2242_07910 [ssuA], KPN2242_18730 [ssuA], KPN2242_13500 [ssuA], KPN2242_13495 [ssuA]) (relation type not given)
- 4-Amino-5-hydroxymethyl-2-methylpyrimidine/N-Formyl-4-amino-5-aminomethyl-2-methylpyrimidine is linked to the complex of KPN2242_11890 [thiZ] + KPN2242_11895 [thiX] + KPN2242_11900 [thiY] (relation type not given)
- L-Arginine is linked to the complex of artP + KPN2242_07540 [artQ] + artM + KPN2242_07545 [artI] + KPN2242_07530 [artJ]/KPN2242_00870 [artJ] (relation type not given)
- L-Glutamate/L-Aspartate is linked to the complex of KPN2242_06265 [gltL] + KPN2242_06275 [gltJ] + KPN2242_06270 [gltK] + KPN2242_06280 [gltI] (relation type not given)
- Spermidine/Putrescine is linked to the complex of potA + potB + potC + potD (relation type not given)
- Thiamine is linked to the complex of thiQ + thiP + tbpA (relation type not given)
- Fe3+ is linked to the complex of KPN2242_13380 [afuC]/KPN2242_12355 [afuC] + KPN2242_12345 [afuB] + KPN2242_12350 [afuA]/KPN2242_13395 [afuA] (relation type not given)
- Molybdate is linked to the complex of KPN2242_06640 [modF] + modC + modB + modA/KPN2242_13590 [modA]/KPN2242_14350 [modA] (relation type not given)
- L-Cystine is linked to the complex of KPN2242_15040 [tcyC] + KPN2242_15045 [tcyB] + KPN2242_15055 [tcyA] (relation type not given)
- Lipoprotein is linked to the complex of KPN2242_08635 [lolD] + KPN2242_08630 [lolC_E_F]/KPN2242_08640 [lolC_E_F] (relation type not given)
- Putrescine is linked to the complex of KPN2242_07505 [potI] + potG + KPN2242_07490 [potF] + KPN2242_07500 [potH] (relation type not given)
- 2-Aminoethylphosphonate is linked to the complex of KPN2242_23375 [phnV] + KPN2242_23385 [phnT] + KPN2242_23390 [phnS] + KPN2242_23380 [phnU] (relation type not given)
- Lipopolysaccharide is linked to the complex of KPN2242_21130 [lptB] + KPN2242_01425 [lptG] + KPN2242_01420 [lptF] (relation type not given)
- Heme is linked to the complex of KPN2242_13355 [ccmA] + KPN2242_13350 [ccmB] + KPN2242_13345 [ccmC] (relation type not given)
- Maltose/Maltodextrin is linked to the complex of KPN2242_00160 [malK]/KPN2242_04535 [malK] + malG + malF + malE (relation type not given)
- Betaine/Choline/L-Proline is linked to the complex of KPN2242_18020 [proV] + KPN2242_18025 [proW] + proX (relation type not given)
- Betaine/Choline/L-Proline is linked to the complex of KPN2242_15885 [opuA] + KPN2242_15880 [opuBD]/KPN2242_15890 [opuBD] + KPN2242_15895 [opuC] (relation type not given)
- Galactose oligosaccharide/Cyclomaltodextrin/Maltodextrin is linked to the complex of KPN2242_00160 [malK]/KPN2242_04535 [malK] + KPN2242_04550 [ganQ] + KPN2242_04545 [ganP] + KPN2242_04540 [cycB] (relation type not given)
- L-Valine/L-Leucine/L-Isoleucine is linked to the complex of livF/KPN2242_14380 [livF]/KPN2242_03945 [livF] + livG/KPN2242_03950 [livG]/KPN2242_14385 [livG] + livM/KPN2242_14390 [livM]/KPN2242_03955 [livM] + KPN2242_03960 [livH]/KPN2242_14395 [livH]/KPN2242_22105 [livH] + KPN2242_03965 [livK] group (KPN2242_03965 [livK], KPN2242_14400 [livK], KPN2242_22110 [livK], KPN2242_22125 [livK]) (relation type not given)
- Mannitol/D-Sorbitol is linked to KPN2242_00160 [malK]/KPN2242_04535 [malK] (relation type not given)
- D-Methionine is linked to the complex of metN group (metN, KPN2242_09925 [metN], KPN2242_11160 [metN], KPN2242_18755 [metN]) + KPN2242_03510 [metI] group (KPN2242_03510 [metI], KPN2242_11155 [metI], KPN2242_09930 [metI], KPN2242_18750 [metI]) + metQ group (metQ, KPN2242_11165 [metQ], KPN2242_13815 [metQ], KPN2242_23220 [metQ], KPN2242_09920 [metQ], KPN2242_18745 [metQ]) (relation type not given)
- Urea is linked to the complex of KPN2242_10925 [urtE]/KPN2242_06815 [urtE] + KPN2242_10920 [urtD] + KPN2242_10915 [urtC] + KPN2242_10910 [urtB] + KPN2242_10905 [urtA] (relation type not given)
- Pectate/D-Galacturonate is linked to the complex of KPN2242_19245 [togA] + KPN2242_19240 [togN] + KPN2242_19235 [togM] + KPN2242_19250 [togB] (relation type not given)
- Oligopeptide is linked to the complex of KPN2242_13985 [oppF] + oppD + KPN2242_13995 [oppC] + oppB + KPN2242_08095 [oppA]/KPN2242_14005 [oppA]/KPN2242_09690 [oppA] (relation type not given)
- Dipeptide/Heme/5-Aminolevulinate is linked to the complex of dppF + dppD + KPN2242_22510 [dppC] + KPN2242_22515 [dppB] + KPN2242_22520 [dppA]/KPN2242_12490 [dppA] (relation type not given)
- alpha,alpha-Trehalose/Maltose is linked to KPN2242_00160 [malK]/KPN2242_04535 [malK] (relation type not given)
- Glutathione is linked to the complex of KPN2242_07130 [gsiA] + KPN2242_07145 [gsiD] + KPN2242_07140 [gsiC] + KPN2242_07135 [gsiB] (relation type not given)
- Nickel(2+) is linked to the complex of nikE + nikD + nikC + KPN2242_22265 [nikB] + KPN2242_22260 [nikA] (relation type not given)
- Phospholipid is linked to the complex of KPN2242_21100 [mlaF] + KPN2242_21095 [mlaE] + KPN2242_21085 [mlaC] + KPN2242_21090 [mlaD] + KPN2242_21080 [mlaB] (relation type not given)
- Vitamin B12 is linked to the complex of KPN2242_13805 [btuD] + KPN2242_13820 [btuC] + KPN2242_03315 [btuF] (relation type not given)
- Coelichelin/Fe-enterobactin is linked to the complex of KPN2242_05910 [fepB] + KPN2242_05900 [fepD] + KPN2242_05890 [fepC] + KPN2242_05895 [fepG] (relation type not given)
- Fe(III)hydroxamate is linked to the complex of KPN2242_03285 [fhuD] + KPN2242_03290 [fhuB] + KPN2242_03280 [fhuC] (relation type not given)
- Zinc cation is linked to the complex of znuC + znuB + znuA (relation type not given)
- Fe2+/Manganese is linked to the complex of KPN2242_18355 [sitB] + KPN2242_18365 [sitD] + KPN2242_18360 [sitC] + KPN2242_18350 [sitA] (relation type not given)
- L-Arabinose is linked to the complex of araG + araH + KPN2242_14960 [araF] (relation type not given)
- Methyl beta-D-galactoside is linked to the complex of KPN2242_15985 [mglA] + mglC + KPN2242_15990 [mglB] (relation type not given)
- D-Xylose is linked to the complex of KPN2242_22715 [xylG]/KPN2242_20030 [xylG] + KPN2242_22720 [xylH]/KPN2242_20035 [xylH] + xylF/KPN2242_20025 [xylF] (relation type not given)
- AI-2/D-Ribose/D-Xylose is linked to the complex of KPN2242_11535 [rbsA] group (KPN2242_11535 [rbsA], KPN2242_23830 [rbsA], KPN2242_00505 [rbsA], KPN2242_06070 [rbsA]) + rbsC group (rbsC, KPN2242_06065 [rbsC], KPN2242_00500 [rbsC], KPN2242_06060 [rbsC], KPN2242_11540 [rbsC]) + KPN2242_11525 [rbsB] group (KPN2242_11525 [rbsB], KPN2242_00495 [rbsB], KPN2242_23840 [rbsB], KPN2242_06075 [rbsB]) (relation type not given)
- D-Galactofuranose is linked to the complex of KPN2242_01170 [ytfQ] + KPN2242_01175 [ytfR] + KPN2242_01185 [ytfT]/KPN2242_01180 [ytfT] (relation type not given)
- Cobalt ion is linked to the complex of KPN2242_18880 [cbiQ] + KPN2242_18890 [cbiM] + cbiO + KPN2242_18885 [cbiN] (relation type not given)
- Nickel is linked to the complex of KPN2242_18880 [cbiQ] + KPN2242_18890 [cbiM] + cbiO (relation type not given)
- D-Rhamnose is linked to the complex of KPN2242_24090 [rhaT] + KPN2242_24080 [rhaQ] + KPN2242_24085 [rhaP] + KPN2242_24095 [rhaS] (relation type not given)
- Erythritol is linked to the complex of KPN2242_05830 [eryE] + KPN2242_05825 [eryF] + KPN2242_05840 [eryG] (relation type not given)
- AI-2 is linked to the complex of KPN2242_20670 [lsrA] + KPN2242_20660 [lsrD] + KPN2242_20665 [lsrC] + KPN2242_20655 [lsrB] (relation type not given)
- sn-Glycerol 3-phosphate is linked to the complex of ugpC/KPN2242_01490 [ugpC] + KPN2242_01500 [ugpE]/KPN2242_22075 [ugpE] + KPN2242_01505 [ugpA]/KPN2242_22080 [ugpA] + KPN2242_01485 [ugpB]/KPN2242_22085 [ugpB] (relation type not given)
- myo-Inositol is linked to the complex of KPN2242_05330 [inositol transport system ATP-binding protein] + KPN2242_05335 [inositol transport system permease protein] + KPN2242_14235 [inositol transport system substrate-binding protein]/KPN2242_05325 [inositol transport system substrate-binding protein] (relation type not given)

## Genes
- KPN2242_16930: thiosulfate transporter subunit [K02048]
- KPN2242_23110: sulfate transporter subunit [K23163]
- KPN2242_16925: sulfate/thiosulfate transporter subunit [K02046]
- cysW (KPN2242_16920): sulfate/thiosulfate transporter permease subunit [K02047]
- KPN2242_16915: sulfate/thiosulfate transporter subunit [K02045; EC 7.3.2.3]
- KPN2242_14125: nitrate transporter component [K15576]
- KPN2242_14120: nitrate ABC transporter, inner membrane subunit [K15577]
- KPN2242_14115: nitrate ABC transporter ATPase [K15578; EC 7.3.2.4]
- KPN2242_04000: taurine ABC transporter, periplasmic binding protein [K15551]
- KPN2242_04010: taurine transporter subunit [K15552]
- tauB (KPN2242_04005): taurine transporter ATP-binding subunit [K10831; EC 7.6.2.7]
- KPN2242_07910: putative aliphatic sulfonates transporter periplasmic binding protein [K15553]
- KPN2242_18730: aliphatic sulfonates family ABC transporter periplasmic ligand-binding protein [K15553]
- KPN2242_13500: putative ABC-type transport system periplasmic component [K15553]
- KPN2242_13495: putative ABC-type taurine transport system periplasmic binding component [K15553]
- ssuC (KPN2242_07900): alkanesulfonate transporter permease subunit [K15554]
- KPN2242_13490: ABC-type transport system, permease component [K15554]
- ssuB (KPN2242_07895): aliphatic sulfonates transport ATP-binding subunit [K15555; EC 7.6.2.14]
- KPN2242_13485: putative ABC-type transport system ATPase component [K15555; EC 7.6.2.14]
- KPN2242_11900: NMT1/THI5 like domain protein [K15598]
- KPN2242_11895: binding-protein dependent transport system inner membrane protein [K15599]
- KPN2242_11890: putative ABC transporter [K15600]
- KPN2242_13590: molybdate ABC transporter, periplasmic molybdate-binding protein [K02020]
- modA (KPN2242_06655): molybdate transporter periplasmic protein [K02020]
- KPN2242_14350: extracellular solute-binding protein [K02020]
- modB (KPN2242_06660): molybdate ABC transporter permease protein [K02018]
- modC (KPN2242_06665): molybdate transporter ATP-binding protein [K02017; EC 7.3.2.5]
- KPN2242_06640: putative molybdenum transport ATP-binding protein ModF [K05776]
- KPN2242_12350: putative ABC transport system substrate-binding component [K02012]
- KPN2242_13395: putative ABC transporter periplasmic binding protein [K02012]
- KPN2242_12345: ABC transporter membrane protein [K02011]
- KPN2242_13380: putative ABC transport system ATP-binding component [K02010; EC 7.2.2.7]
- KPN2242_12355: putative ABC transport system substrate-binding component [K02010; EC 7.2.2.7]
- tbpA (KPN2242_02770): thiamine transporter substrate binding subunit [K02064]
- thiP (KPN2242_02765): thiamine transporter membrane protein [K02063]
- thiQ (KPN2242_02760): thiamine transporter ATP-binding subunit [K02062; EC 7.6.2.15]
- potD (KPN2242_08725): spermidine/putrescine ABC transporter periplasmic substrate-binding protein [K11069]
- potC (KPN2242_08730): spermidine/putrescine ABC transporter membrane protein [K11070]
- potB (KPN2242_08735): spermidine/putrescine ABC transporter membrane protein [K11071]
- potA (KPN2242_08740): putrescine/spermidine ABC transporter ATPase protein [K11072; EC 7.6.2.11]
- KPN2242_07490: putrescine transporter subunit: periplasmic-binding component of ABC superfamily [K11073]
- KPN2242_07505: putrescine transporter subunit: membrane component of ABC superfamily [K11074]
- KPN2242_07500: putrescine transporter subunit: membrane component of ABC superfamily [K11075]
- potG (KPN2242_07495): putrescine transporter ATP-binding subunit [K11076; EC 7.6.2.16]
- KPN2242_23390: 2-aminoethylphosphonate ABC transporter substrate-binding protein [K11081]
- KPN2242_23375: 2-aminoethylphosphonate transport system memrane component [K11082]
- KPN2242_23380: 2-aminoethylphosphonate transport system permease PhnU [K11083]
- KPN2242_23385: 2-aminoethylphosphonate transporter ATP-binding component [K11084]
- proX (KPN2242_18030): glycine betaine transporter periplasmic subunit [K02002]
- KPN2242_18025: glycine betaine transporter membrane protein [K02001]
- KPN2242_18020: glycine/betaine/proline transport system ATP-binding component [K02000; EC 7.6.2.9]
- KPN2242_15895: glycine betaine/choline ABC transporter membrane protein [K05845]
- KPN2242_15880: putative ABC-type proline/glycine betaine transport system inner membrane component [K05846]
- KPN2242_15890: glycine betaine/choline ABC transporter membrane protein [K05846]
- KPN2242_15885: putative ATP-binding component of a transport system [K05847; EC 7.6.2.9]
- malE (KPN2242_00155): maltose ABC transporter periplasmic protein [K10108]
- malF (KPN2242_00150): maltose transporter membrane protein [K10109]
- malG (KPN2242_00145): maltose transporter permease [K10110]
- KPN2242_00160: maltose/maltodextrin transporter ATP-binding protein [K10111; EC 7.5.2.-]
- KPN2242_04535: ABC transporter [K10111; EC 7.5.2.-]
- KPN2242_04540: periplasmic maltose-binding protein [K15770]
- KPN2242_04545: putative maltodextrin transport permease [K15771]
- KPN2242_04550: binding-protein-dependent transporters inner membrane component [K15772]
- KPN2242_19250: putative oligogalacturonide ABC transport system periplasmic binding component [K10192]
- KPN2242_19235: putative oligogalacturonide ABC transport system inner membrane permease [K10193]
- KPN2242_19240: putative oligogalacturonide ABC transport system inner membrane component [K10194]
- KPN2242_19245: putative oligogalacturonide ABC transport system ATP-binding component [K10195]
- KPN2242_21085: ABC transporter periplasmic binding protein MlaC [K07323]
- KPN2242_21090: putative ABC transport system periplasmic binding component [K02067]
- KPN2242_21095: toluene transporter subunit: membrane component of ABC superfamily [K02066]
- KPN2242_21080: hypothetical protein [K07122]
- KPN2242_21100: putative ABC transporter ATP-binding protein YrbF [K02065]
- KPN2242_11525: sugar-binding domain protein, LacI family [K10439]
- KPN2242_00495: putative ribose ABC transport system periplasmic ribose-binding component [K10439]
- KPN2242_23840: D-ribose transporter subunit RbsB [K10439]
- KPN2242_06075: sugar ABC transporter, periplasmic sugar-binding protein [K10439]
- KPN2242_06065: putative ABC-type sugar transport system permease component [K10440]
- rbsC (KPN2242_23835): ribose ABC transporter permease protein [K10440]
- KPN2242_00500: putative carbohydrate ABC transport system permease [K10440]
- KPN2242_06060: putative inner-membrane translocator [K10440]
- KPN2242_11540: inner-membrane translocator [K10440]
- KPN2242_11535: ABC transporter [K10441; EC 7.5.2.7]
- KPN2242_23830: D-ribose transporter ATP binding protein [K10441; EC 7.5.2.7]
- KPN2242_00505: putative ABC transporter [K10441; EC 7.5.2.7]
- KPN2242_06070: putative ABC-type sugar transport system ATPase component [K10441; EC 7.5.2.7]
- KPN2242_23825: D-ribose pyranase [K06726; EC 5.4.99.62]
- KPN2242_14960: periplasmic binding protein/LacI transcriptional regulator [K10537]
- araH (KPN2242_14950): L-arabinose transporter permease protein [K10538]
- araG (KPN2242_14955): L-arabinose transporter ATP-binding protein [K10539; EC 7.5.2.12]
- KPN2242_01170: putative D-ribose transport system periplasmic binding component [K23508]
- KPN2242_01185: inner membrane ABC transporter permease protein YjfF [K23509]
- KPN2242_01180: sugar ABC transporter membrane protein [K23509]
- KPN2242_01175: putative D-ribose transport system ATP-binding component [K10820; EC 7.5.2.9]
- KPN2242_15990: methyl-galactoside ABC transporter galactose-binding periplasmic protein MglB [K10540]
- mglC (KPN2242_15980): beta-methylgalactoside transporter inner membrane component [K10541]
- KPN2242_15985: galactose/methyl galaxtoside transporter ATP-binding protein [K10542; EC 7.5.2.11]
- xylF (KPN2242_22710): D-xylose transporter subunit XylF [K10543]
- KPN2242_20025: ABC-type xylose transport system periplasmic component [K10543]
- KPN2242_22720: D-xylose transport system permease component [K10544]
- KPN2242_20035: sugar ABC transport system permease component [K10544]
- KPN2242_22715: xylose transporter ATP-binding subunit [K10545; EC 7.5.2.10]
- KPN2242_20030: galactoside transport ATP-binding protein [K10545; EC 7.5.2.10]
- KPN2242_24095: rhamnose transport system substrate-binding component [K10559]
- KPN2242_24085: inner-membrane translocator [K10560]
- KPN2242_24080: rhamnose ABC transport system permease component [K10561]
- KPN2242_24090: rhamnose ABC transport system ATP-binding component [K10562; EC 7.5.2.-]
- KPN2242_05840: periplasmic binding protein/LacI transcriptional regulator [K17202]
- KPN2242_05825: inner-membrane translocator [K17203]
- KPN2242_05830: putative ribose ABC transport system ATP-binding component [K17204]
- KPN2242_14235: periplasmic binding protein/LacI transcriptional regulator [K17213]
- KPN2242_05325: periplasmic binding protein/LacI transcriptional regulator [K17213]
- KPN2242_05335: inner-membrane translocator [K17214]
- KPN2242_05330: putative ABC transporter [K17215]
- KPN2242_01485: ABC transporter, periplasmic substrate-binding protein [K05813]
- KPN2242_22085: glycerol-3-phosphate transporter periplasmic binding protein [K05813]
- KPN2242_01505: ABC transporter, permease protein [K05814]
- KPN2242_22080: glycerol-3-phosphate transporter permease [K05814]
- KPN2242_01500: putative SN-glycerol-3-phosphate transport system permease [K05815]
- KPN2242_22075: glycerol-3-phosphate transporter membrane protein [K05815]
- ugpC (KPN2242_22070): glycerol-3-phosphate transporter ATP-binding subunit [K05816; EC 7.6.2.10]
- KPN2242_01490: ABC transporter [K05816; EC 7.6.2.10]
- KPN2242_23720: phosphate ABC transporter periplasmic substrate-binding protein PstS [K02040]
- pstC (KPN2242_23715): phosphate transporter permease subunit PstC [K02037]
- pstA (KPN2242_23710): phosphate transporter permease subunit PtsA [K02038]
- pstB (KPN2242_23705): phosphate transporter ATP-binding protein [K02036; EC 7.3.2.1]
- KPN2242_03880: phosphonate ABC transport system periplasmic phosphonate-binding component [K02044]
- KPN2242_03870: phosphonate ABC transporter inner membrane subunit [K02042]
- KPN2242_03875: putative inner membrane permease of ABC transporter [K02042]
- KPN2242_03885: ATP-binding component of phosphonate transport [K02041; EC 7.3.2.2]
- KPN2242_16595: ABC transporter lysine/arginine/ornithine binding periplasmic protein [K10013]
- KPN2242_05420: extracellular solute-binding protein family 3 [K10013]
- KPN2242_16580: histidine/lysine/arginine/ornithine ABC transporter permease HisM [K10015]
- KPN2242_16585: histidine/lysine/arginine/ornithine ABC transporter permease HisQ [K10016]
- KPN2242_16575: histidine/lysine/arginine/ornithine transporter subunit [K10017; EC 7.4.2.1]
- KPN2242_16590: histidine ABC transporter substrate-binding protein HisJ [K10014]
- glnH (KPN2242_07015): glutamine ABC transporter periplasmic protein [K10036]
- glnP (KPN2242_07010): glutamine ABC transporter permease protein [K10037]
- glnQ (KPN2242_07005): glutamine ABC transporter ATP-binding protein [K10038; EC 7.4.2.1]
- KPN2242_07530: arginine 3rd transport system periplasmic binding component [K09996]
- KPN2242_00870: putative arginine-binding periplasmic protein [K09996]
- KPN2242_07545: putative ABC transporter arginine-biding protein [K09997]
- artM (KPN2242_07535): arginine transporter permease subunit ArtM [K09998]
- KPN2242_07540: arginine transporter permease subunit ArtQ [K09999]
- artP (KPN2242_07550): arginine transporter ATP-binding subunit [K10000; EC 7.4.2.1]
- KPN2242_06280: glutamate and aspartate transporter subunit [K10001]
- KPN2242_06270: glutamate/aspartate transport system permease GltK [K10002]
- KPN2242_06275: polar amino acid ABC transporter inner membrane subunit [K10003]
- KPN2242_06265: glutamate/aspartate transport ATP-binding protein [K10004; EC 7.4.2.1]
- KPN2242_15055: cystine transporter subunit [K02424]
- KPN2242_15045: amino acid ABC transporter permease [K10009]
- KPN2242_15040: putative amino-acid ABC transporter ATP-binding protein YecC [K10010; EC 7.4.2.1]
- KPN2242_03965: ABC transport system periplasmic binding component [K01999]
- KPN2242_14400: high-affinity branched-chain amino acid ABC transporter periplasmic substrate-binding protein [K01999]
- KPN2242_22110: leucine ABC transporter subunit substrate-binding protein LivK [K01999]
- KPN2242_22125: leucine ABC transporter subunit substrate-binding protein LivK [K01999]
- KPN2242_03960: inner-membrane translocator [K01997]
- KPN2242_14395: high-affinity branched-chain amino acid ABC transporter membrane protein [K01997]
- KPN2242_22105: branched-chain amino acid transporter permease subunit LivH [K01997]
- KPN2242_14390: ABC-type high-affinity branched-chain amino acid transport system permease component [K01998]
- livM (KPN2242_22100): leucine/isoleucine/valine transporter permease subunit [K01998]
- KPN2242_03955: ABC transport system permease component [K01998]
- KPN2242_03950: ABC transport system ATP-binding component [K01995]
- KPN2242_14385: hydrophobic amino acid ABC transporter, ATP-binding protein [K01995]
- livG (KPN2242_22095): leucine/isoleucine/valine transporter ATP-binding subunit [K01995]
- KPN2242_14380: ATP-binding component of leucine transport [K01996]
- livF (KPN2242_22090): leucine/isoleucine/valine transporter ATP-binding subunit [K01996]
- KPN2242_03945: ABC transport system ATP-binding component [K01996]
- metQ (KPN2242_03505): DL-methionine transporter substrate-binding subunit [K02073]
- KPN2242_11165: NLPA lipoprotein [K02073]
- KPN2242_13815: lipoprotein, YaeC family [K02073]
- KPN2242_23220: cytoplasmic membrane lipoprotein-28 [K02073]
- KPN2242_09920: putative lipoprotein [K02073]
- KPN2242_18745: putative ABC-type metal ion transport system periplasmic component [K02073]
- KPN2242_03510: DL-methionine transporter permease subunit [K02072]
- KPN2242_11155: binding-protein-dependent transporters inner membrane component [K02072]
- KPN2242_09930: putative binding-protein-dependent transport systems inner membrane component [K02072]
- KPN2242_18750: putative ABC-type metal ion transport system permease component [K02072]
- metN (KPN2242_03515): DL-methionine transporter ATP-binding subunit [K02071]
- KPN2242_09925: putative ABC transport system ATP-binding component [K02071]
- KPN2242_11160: putative ABC-type metal ion transport system ATP-binding component [K02071]
- KPN2242_18755: putative D- and L-methionine transporter ATP-binding component [K02071]
- KPN2242_10905: high-affinity branched-chain amino acid transporter periplasmic binding component [K11959]
- KPN2242_10910: high-affinity branched-chain amino acid ABC transporter membrane protein [K11960]
- KPN2242_10915: urea ABC transporter permease [K11961]
- KPN2242_10920: putative ABC transport ATP-binding subunit [K11962]
- KPN2242_10925: putative ABC transport ATP-binding subunit [K11963]
- KPN2242_06815: putative amino acid transporter [K11963]
- KPN2242_08095: putative extracellular solute-binding protein [K15580]
- KPN2242_14005: oligopeptide ABC transporter substrate-binding protein OppA [K15580]
- KPN2242_09690: putative transport periplasmic protein [K15580]
- oppB (KPN2242_14000): oligopeptide transporter permease [K15581]
- KPN2242_13995: oligopeptide ABC transporter permease OppC [K15582]
- oppD (KPN2242_13990): oligopeptide transporter ATP-binding component [K15583]
- KPN2242_13985: oligopeptide ABC transporter ATP-binding protein OppF [K10823]
- KPN2242_22520: periplasmic dipeptide transport protein precursor [K12368]
- KPN2242_12490: dipeptide transport protein [K12368]
- KPN2242_22515: dipeptide transporter permease DppB [K12369]
- KPN2242_22510: dipeptide transporter [K12370]
- dppD (KPN2242_22505): dipeptide transporter ATP-binding subunit [K12371]
- dppF (KPN2242_22500): dipeptide transporter ATP-binding subunit [K12372]
- KPN2242_09585: antimicrobial peptide ABC transporter periplasmic binding protein SapA [K19226]
- KPN2242_09580: antimicrobial peptide ABC transporter permease SapB [K19227]
- KPN2242_09575: antimicrobial peptide ABC transporter permease SapC [K19228]
- KPN2242_09570: antimicrobial peptide ABC transporter ATP-binding protein [K19229]
- KPN2242_09565: antimicrobial peptide ABC system ATP-binding protein SapF [K19230]
- KPN2242_22260: nickel ABC transporter periplasmic substrate-binding protein [K15584]
- KPN2242_22265: nickel transporter permease NikB [K15585]
- nikC (KPN2242_22270): nickel transporter permease NikC [K15586]
- nikD (KPN2242_22275): nickel transporter ATP-binding protein NikD [K15587; EC 7.2.2.11]
- nikE (KPN2242_22280): nickel transporter ATP-binding protein NikE [K10824; EC 7.2.2.11]
- KPN2242_07135: glutathione ABC transporter substrate-binding protein GsiB [K13889]
- KPN2242_07140: glutathione ABC transporter permease GsiC [K13890]
- KPN2242_07145: glutathione ABC transporter permease GsiD [K13891]
- KPN2242_07130: glutathione transporter ATP-binding protein [K13892]
- KPN2242_16120: oligopeptide ABC transporter periplasmic substrate-binding protein [K13893]
- KPN2242_16125: microcin C ABC transporter permease YejB [K13894]
- KPN2242_16130: ABC transporter, permease protein [K13895]
- KPN2242_16135: microcin C ABC transporter ATP-binding protein YejF [K13896]
- KPN2242_05910: iron-enterobactin transporter periplasmic binding protein [K23185]
- KPN2242_05900: iron-enterobactin transporter membrane protein [K23186]
- KPN2242_05895: iron-enterobactin transporter permease [K23187]
- KPN2242_05890: iron-enterobactin transporter ATP-binding protein [K23188; EC 7.2.2.17, 7.2.2.-]
- KPN2242_03285: iron-hydroxamate transporter substrate-binding subunit [K23227]
- KPN2242_03290: iron-hydroxamate transporter permease subunit [K23228]
- KPN2242_03280: iron-hydroxamate transporter ATP-binding subunit [K10829; EC 7.2.2.16]
- KPN2242_03315: vitamin B12-transporter protein BtuF [K06858]
- KPN2242_13820: vtamin B12-transporter permease [K06073]
- KPN2242_13805: vitamin B12-transporter ATPase [K06074; EC 7.6.2.8]
- znuA (KPN2242_14840): high-affinity zinc transporter periplasmic component [K09815]
- znuB (KPN2242_14850): high-affinity zinc transporter membrane component [K09816]
- znuC (KPN2242_14845): high-affinity zinc transporter ATPase [K09817; EC 7.2.2.20]
- KPN2242_18350: iron transport system periplasmic binding component [K11604]
- KPN2242_18360: iron transport system inner membrane permease component [K11605]
- KPN2242_18365: iron transport system permease component [K11606]
- KPN2242_18355: manganese/iron transporter ATP-binding protein [K11607]
- KPN2242_18885: cobalt transport protein CbiN [K02009]
- KPN2242_18890: cobalt transport protein CbiM [K02007]
- KPN2242_18880: cobalt transport protein CbiQ [K02008]
- cbiO (KPN2242_18875): cobalt transporter ATP-binding subunit [K02006]
- KPN2242_20655: autoinducer 2-binding protein lsrB [K10555]
- KPN2242_20665: autoinducer 2 ABC transporter permease LsrC [K10556]
- KPN2242_20660: putative transport system permease component [K10557]
- KPN2242_20670: autoinducer 2 ABC transporter ATP-binding protein LsrA [K10558]
- KPN2242_15525: lipopolysaccharide O-antigen ABC transport system transmembrane component [K09690]
- KPN2242_15520: lipopolysaccharide O-antigen ABC transport system ATP-binding component [K09691; EC 7.5.2.14]
- KPN2242_08630: outer membrane-specific lipoprotein transporter subunit LolC [K09808]
- KPN2242_08640: outer membrane-specific lipoprotein transporter subunit LolE [K09808]
- KPN2242_08635: lipoprotein releasing system, ATP-binding protein [K09810; EC 7.6.2.-]
- KPN2242_13340: heme exporter protein D [K02196]
- KPN2242_13345: heme exporter protein C [K02195]
- KPN2242_13350: heme exporter protein CcmB [K02194]
- KPN2242_13355: cytochrome c biogenesis protein CcmA [K02193; EC 7.6.2.5]
- KPN2242_01420: lipopolysaccharide ABC transporter permease LptF [K07091]
- KPN2242_01425: lipopolysaccharide ABC transporter permease [K11720]
- KPN2242_21130: lipopolysaccharide ABC transporter ATP-binding protein [K06861; EC 7.5.2.5]
- ftsX (KPN2242_22150): cell division ABC transporter subunit FtsX [K09811]
- KPN2242_22155: cell division protein FtsE [K09812]
- KPN2242_07775: lipid transporter ATP-binding/permease protein [K11085; EC 7.5.2.6]
- KPN2242_04460: putative multidrug transporter membrane\ATP-binding component [K18889]
- KPN2242_04465: putative multidrug transporter membrane\ATP-binding component [K18890]
- KPN2242_26221: IroC [K18895]
- KPN2242_00745: microcin H47 ABC transporter, permease/ATP-binding protein [K13409]
- KPN2242_07660: cysteine/glutathione ABC transporter membrane/ATP-binding component [K16012]
- KPN2242_07665: cysteine/glutathione ABC transporter membrane/ATP-binding component [K16013]
- KPN2242_07630: macrolide transporter ATP-binding/permease protein [K05685; EC 7.6.2.-]
- KPN2242_16225: multidrug transporter membrane component/ATP-binding component [K06159]

## Compounds on the reference map, across all species
Orthophosphate; L-Glutamate; D-Glucose; Heme; Manganese; Glycine; Zinc cation; L-Alanine; L-Lysine; L-Aspartate; Glutathione; Sulfate; L-Arginine; L-Glutamine; L-Serine; Copper; L-Ornithine; L-Phenylalanine; Urea; Nitrite; Sucrose; sn-Glycerol 3-phosphate; D-Fructose; Oligopeptide; Dipeptide; Choline; Glycerol; Biotin; D-Ribose; L-Leucine; Putrescine; L-Histidine; myo-Inositol; N-Acetyl-D-glucosamine; L-Proline; L-Amino acid; D-Mannose; Cobalt ion; D-Xylose; L-Valine; Cellobiose; L-Threonine; Maltose; Adenosine; Lactose; Nitrate; Taurine; Riboflavin; L-Arabinose; HCO3-; Nickel; Inosine; Uridine; Spermidine; Thiosulfate; Deoxyguanosine; D-Galacturonate; Lipopolysaccharide; Thiamine; Xylitol; Guanosine; Mannitol; L-Isoleucine; 5-Aminolevulinate; Pectate; Cytidine; Carnitine; L-Cystine; Raffinose; Erythritol; Deoxyuridine; Deoxyadenosine; Betaine; D-Sorbitol; D-Methionine; Phospholipid; Deoxycytidine; Choline sulfate; Cyclomaltodextrin; alpha,alpha-Trehalose; Orthophosphoric monoester; Hydroxyproline; Inositol 1-phosphate; 4-Trimethylammoniobutanoate; 4-Amino-5-hydroxymethyl-2-methylpyrimidine; Sodium cation; Cyanate; D-Allose; Phthalate; Xylobiose; Bacitracin; Chitobiose; Nopaline; D-Rhamnose; Xanthosine; Lipoprotein; Maltotriose; Maltodextrin; Oleandomycin; Isomaltotriose; Digalacturonate; 2-Aminoethylphosphonate; Galactose oligosaccharide; Methyl beta-D-galactoside; (E)-4-(Trimethylammonio)but-2-enoate; Octopine; Ciprofloxacin; Melibiose; Deoxyinosine; Vitamin B12; Fe(III)hydroxamate; Fe(III)dicitrate; Fe-enterobactin; Molybdate; Norfloxacin; Capsular polysaccharide; Lipo-oligosaccharide; Teichoic acid; Hemine; Sparfloxacin; Moxifloxacin; Polymyxin B; Colistin sulfate; Fe2+; Fe3+; Alkanesulfonate; Coelichelin; AI-2; Mannopine; Nickel(2+); N-Formyl-4-amino-5-aminomethyl-2-methylpyrimidine; alpha-1,5-L-Arabinobiose; alpha-1,5-L-Arabinotriose; alpha-1,5-L-Arabinotetraose; Aldotetraouronic acid; Tungstate; D-Galactofuranose; S-Methyl-L-cysteine; Maltotetraose
